# D-Amino acid metabolism - Sphingobium sp. MI1205
KEGG pathway spmi00470
Organism: Sphingobium sp. MI1205 (Prokaryotes > Bacteria > Alphaproteobacteria > Sphingobium)
Derived from the reference map by orthology, which does not show that the pathway is active here.
Class: Metabolism > Metabolism of other amino acids

Reactions
* 2,5-Dioxopentanoate => 2-Oxoglutarate. 2,5-Dioxopentanoate + NADP+ + H2O <=> 2-Oxoglutarate + NADPH + H+ (R00264, EC 1.2.1.26). Catalysed by 2,5-dioxopentanoate dehydrogenase: K663_01045.
* D-Arginine => 5-Guanidino-2-oxopentanoate. D-Arginine + Acceptor + H2O <=> 5-Guanidino-2-oxopentanoate + Ammonia + Reduced acceptor (R11018, EC 1.4.99.6). Catalysed by D-arginine dehydrogenase: K663_12205.
* D-Ornithine <=> 5-Amino-2-oxopentanoic acid. D-Ornithine + 2-Oxo acid <=> 5-Amino-2-oxopentanoic acid + D-Amino acid (R02459, EC 2.6.1.21). Catalysed by D-alanine transaminase: K663_01695.
* D-Arginine <=> 5-Guanidino-2-oxopentanoate. D-Arginine + 2-Oxo acid <=> 5-Guanidino-2-oxopentanoate + D-Amino acid (R02924, EC 2.6.1.21). Catalysed by D-alanine transaminase: K663_01695.
* L-Alanine <=> D-Alanine (R00401, EC 5.1.1.1). Catalysed by alanine racemase: alr (K663_07740).
* D-Alanine <=> Pyruvate. D-Alanine + 2-Oxoglutarate <=> Pyruvate + D-Glutamate (R01148, EC 2.6.1.21). Catalysed by D-alanine transaminase: K663_01695.
* D-Alanine => D-Alanyl-D-alanine. ATP + 2 D-Alanine <=> ADP + Orthophosphate + D-Alanyl-D-alanine (R01150, EC 6.3.2.4). Catalysed by D-alanine-D-alanine ligase: ddl (K663_12050).
* D-Alanine <=> Pyruvate. D-Amino acid + Pyruvate <=> 2-Oxo acid + D-Alanine (R01344, EC 2.6.1.21). Catalysed by D-alanine transaminase: K663_01695.
* L-Aspartate <=> D-Aspartate (R00491, EC 5.1.1.13). Catalysed by aspartate racemase: K663_12250.
* D-Glutamine => D-Glutamate. D-Glutamine + H2O <=> D-Glutamate + Ammonia (R01579, EC 3.5.1.2). Catalysed by phosphoribosylformylglycinamidine synthase subunit PurQ / glutaminase: K663_10345.
* D-Glutamate => UDP-N-acetylmuramoyl-L-alanyl-D-glutamate. ATP + UDP-N-acetylmuramoyl-L-alanine + D-Glutamate <=> ADP + Orthophosphate + UDP-N-acetylmuramoyl-L-alanyl-D-glutamate (R02783, EC 6.3.2.9). Catalysed by UDP-N-acetylmuramoylalanine--D-glutamate ligase: K663_12075.
* N-Acetyl-D-glutamate <=> N-Acetyl-L-glutamate (R13097, EC 5.1.1.25). Catalysed by L-Ala-D/L-Glu epimerase / N-acetyl-D-glutamate racemase: K663_02860.
* L-Glutamate <=> D-Glutamate (R00260, EC 5.1.1.3). Catalysed by glutamate racemase: K663_07830.
* D-Phenylalanine <=> Phenylpyruvate. D-Phenylalanine + 2-Oxoglutarate <=> Phenylpyruvate + D-Glutamate (R01582, EC 2.6.1.21). Catalysed by D-alanine transaminase: K663_01695.
* LL-2,6-Diaminoheptanedioate <=> meso-2,6-Diaminoheptanedioate (R02735, EC 5.1.1.7). Catalysed by diaminopimelate epimerase: dapF (K663_13940).
* meso-2,6-Diaminoheptanedioate => L-Lysine. meso-2,6-Diaminoheptanedioate <=> L-Lysine + CO2 (R00451, EC 4.1.1.20). Catalysed by diaminopimelate decarboxylase: K663_06440, K663_13605.
* D-Lysine => 6-Amino-2-oxohexanoate. D-Lysine + 2-Oxo acid <=> 6-Amino-2-oxohexanoate + D-Amino acid (R02851, EC 2.6.1.21). Catalysed by D-alanine transaminase: K663_01695.
